One subsystem of AGORA2 Enterococcus faecium 9930238 2, a genome-scale metabolic model of Enterococcus faecium 9930238 2, version 2.01: 57 reactions and 31 genes.

1. Adenylate Kinase, EC 2.7.4.3
   AMP + ATP <=> 2 ADP  (cytosol)
   Genes: 1157440.3.88_17.peg

2. Adentylate Kinase (GTP), EC 2.7.4.10, 2.7.4.4
   AMP + GTP <=> ADP + GDP  (cytosol)
   Genes: 1157440.3.88_17.peg

3. Adenylate Cyclase, EC 4.6.1.1
   ATP => 3,5-cyclic AMP(1-) + Diphosphate  (cytosol)
   Genes: SGY_RS06380 or SGY_RS06380

4. ADPribose Diphosphatase, EC 3.6.1.13
   ADPribose + Water => AMP + 2 proton + alpha-D-Ribose 5-phosphate  (cytosol)
   Genes: SGY_RS07800

5. 3, 5-Bisphosphate Nucleotidase, EC 3.1.3.7, 3.1.3.97
   Water + adenosine 3,5-bismonophosphate(4-) => AMP + hydrogenphosphate  (cytosol)

6. ATPcytidine 5-Phosphotransferase, EC 2.7.1.213, 2.7.1.48
   ATP + Cytidine => ADP + CMP + proton  (cytosol)
   Genes: SGY_RS04050

7. cytidine kinase (GTP), EC 2.7.1.213, 2.7.1.48
   Cytidine + GTP => CMP + GDP + proton  (cytosol)
   Genes: SGY_RS04050

8. Cytidylate Kinase (CMP), EC 2.7.4.14, 2.7.4.25
   ATP + CMP <=> ADP + CDP  (cytosol)
   Genes: SGY_RS12980

9. adenylate kinase (CTP)
   AMP + CTP <=> ADP + CDP  (cytosol)
   Genes: 1157440.3.88_17.peg

10. Nucleoside-Diphosphate Kinase (ATP:CDP), EC 2.7.4.6
   ATP + CDP <=> ADP + CTP  (cytosol)
   Genes: SGY_RS08235

11. ribonucleoside-triphosphate reductase (CTP), EC 1.17.4.2
   CTP + Reduced thioredoxin => dCTP + Water + Oxidized thioredoxin  (cytosol)
   Genes: SGY_RS14540

12. adenylate kinase (dCTP)
   AMP + dCTP <=> ADP + dCDP  (cytosol)
   Genes: 1157440.3.88_17.peg

13. Cytidylate Kinase (dCMP), EC 2.7.4.13, 2.7.4.14, 2.7.4.25
   ATP + dCMP <=> ADP + dCDP  (cytosol)
   Genes: SGY_RS12980

14. Nucleoside-Diphosphate Kinase (ATP:dCDP), EC 2.7.4.6
   ATP + dCDP <=> ADP + dCTP  (cytosol)
   Genes: SGY_RS08235

15. Ribonucleoside-Diphosphate Reductase (CDP), EC 1.17.4.1
   CDP + Reduced thioredoxin => dCDP + Water + Oxidized thioredoxin  (cytosol)
   Genes: SGY_RS06575 and SGY_RS08325 and SGY_RS06580

16. Deoxyadenosine Kinase, EC 2.7.1.145, 2.7.1.74, 2.7.1.76
   ATP + 2-deoxyadenosine => ADP + dAMP(2-) + proton  (cytosol)
   Genes: (SGY_RS04955 or SGY_RS04245 or SGY_RS08195) and (SGY_RS08195 or SGY_RS04955 or SGY_RS04245)

17. ATP:AMP Phosphotransferase Ec:2.7.4.11
   ATP + dAMP(2-) <=> ADP + dADP  (cytosol)
   Genes: SGY_RS03620

18. adenylate kinase (dATP)
   AMP + dATP <=> ADP + dADP  (cytosol)
   Genes: 1157440.3.88_17.peg

19. guanylate kinase (GMPdATP), EC 2.7.4.8
   dATP + GMP <=> dADP + GDP  (cytosol)
   Genes: SGY_RS11500 or SGY_RS05530

20. Nucleoside-Diphosphate Kinase (ATP:dADP), EC 2.7.4.6
   ATP + dADP <=> ADP + dATP  (cytosol)
   Genes: SGY_RS08235

21. Deoxyuridine Kinase (ATP:Deoxyuridine), EC 2.7.1.145, 2.7.1.21
   ATP + Deoxyuridine => ADP + dUMP + proton  (cytosol)
   Genes: SGY_RS07010

22. Thymidylate Synthase, EC 2.1.1.45
   dUMP + 5,10-Methylenetetrahydrofolate => 7,8-Dihydrofolate + dTMP  (cytosol)
   Genes: 1157440.3.2290_20.peg

23. DTMP Kinase, EC 2.7.4.12, 2.7.4.13, 2.7.4.9
   ATP + dTMP => ADP + dTDP  (cytosol)
   Genes: SGY_RS14500

24. adenylate kinase (dTTP)
   AMP + dTTP <=> ADP + dTDP  (cytosol)
   Genes: 1157440.3.88_17.peg

25. Nucleoside-Diphosphate Kinase (ATP:dTDP), EC 2.7.4.6
   ATP + dTDP <=> ADP + dTTP  (cytosol)
   Genes: SGY_RS08235

26. Deoxyuridine Phosphorylase, EC 2.4.2.1, 2.4.2.2, 2.4.2.3, 2.4.2.4
   Deoxyuridine + hydrogenphosphate <=> 2-Deoxy-D-ribose 1-phosphate + uracil  (cytosol)
   Genes: (SGY_RS03470 or SGY_RS03465) or SGY_RS03425

27. Nucleoside-Diphosphate Kinase (ATP:GDP), EC 2.7.4.6
   ATP + GDP <=> ADP + GTP  (cytosol)
   Genes: SGY_RS08235

28. Nucleoside-Diphosphate Kinase (ATP:UDP), EC 2.7.4.6
   ATP + UDP <=> ADP + UTP  (cytosol)
   Genes: 1157440.3.1304_16.peg

29. CTP Synthase (NH3), EC 6.3.4.2
   ATP + Ammonium + UTP => ADP + CTP + 2 proton + hydrogenphosphate  (cytosol)
   Genes: SGY_RS14375

30. UTPcytidine 5-phosphotransferase, EC 2.7.1.48
   Cytidine + UTP => CMP + proton + UDP  (cytosol)
   Genes: SGY_RS04050

31. ribonucleoside-triphosphate reductase (UTP), EC 1.17.4.2
   Reduced thioredoxin + UTP => dUTP + Water + Oxidized thioredoxin  (cytosol)
   Genes: SGY_RS14540

32. adenylate kinase (dUTP)
   AMP + dUTP <=> ADP + dUDP  (cytosol)
   Genes: 1157440.3.88_17.peg

33. Nucleoside-Diphosphate Kinase (ATP:dUDP), EC 2.7.4.6
   ATP + dUDP <=> ADP + dUTP  (cytosol)
   Genes: SGY_RS08235

34. Uridine triphosphate:AMP phosphotransferase, EC 2.7.4.10
   AMP + UTP <=> ADP + UDP  (cytosol)
   Genes: 1157440.3.88_17.peg

35. Purine-Nucleoside Phosphorylase (Adenosine), EC 2.4.2.1
   Adenosine + hydrogenphosphate <=> Adenine + alpha-D-Ribose 1-phosphate  (cytosol)
   Genes: SGY_RS03470 or SGY_RS03465

36. adenine deaminase, EC 3.5.4.2
   Adenine + Water + proton => Hypoxanthine + Ammonium  (cytosol)
   Genes: SGY_RS06190

37. Purine-Nucleoside Phosphorylase (Xanthosine), EC 2.4.2.-, 2.4.2.1
   hydrogenphosphate + xanthosine <=> alpha-D-Ribose 1-phosphate + Xanthine  (cytosol)
   Genes: SGY_RS03465 or SGY_RS03470

38. Ribonucleoside-Diphosphate Reductase (ADP), EC 1.17.4.1
   ADP + Reduced thioredoxin => dADP + Water + Oxidized thioredoxin  (cytosol)
   Genes: SGY_RS08325 and SGY_RS06580 and SGY_RS06575

39. Ribonucleoside-Diphosphate Reductase (GDP), EC 1.17.4.1
   GDP + Reduced thioredoxin => dGDP + Water + Oxidized thioredoxin  (cytosol)
   Genes: SGY_RS06575 and SGY_RS06580 and SGY_RS08325

40. adenylate kinase (dGTP)
   AMP + dGTP <=> ADP + dGDP  (cytosol)
   Genes: 1157440.3.88_17.peg

41. Deoxyguanylate Kinase (dGMP:ATP), EC 2.7.4.12, 2.7.4.13, 2.7.4.8
   ATP + dGMP <=> ADP + dGDP  (cytosol)
   Genes: SGY_RS11500 or SGY_RS05530

42. Nucleoside-Diphosphate Kinase (ATP:dGDP), EC 2.7.4.6
   ATP + dGDP <=> ADP + dGTP  (cytosol)
   Genes: SGY_RS08235

43. Nucleoside triphosphate tripolyhydrolase, EC 3.1.5.1
   dGTP + Water => Deoxyguanosine + triphosphate(5-)  (cytosol)
   Genes: SGY_RS08815

44. ATP:Deoxyguanosine 5-Phosphotransferase, EC 2.7.1.113
   ATP + Deoxyguanosine => ADP + dGMP + proton  (cytosol)
   Genes: (SGY_RS08195 or SGY_RS04955 or SGY_RS04245) and (SGY_RS08195 or SGY_RS04245 or SGY_RS04955)

45. adenylate kinase (Inorganic triphosphate), EC 2.7.4.3
   AMP + triphosphate(5-) <=> ADP + Diphosphate  (cytosol)
   Genes: SGY_RS03620

46. Ribonucleoside-Diphosphate Reductase (UDP), EC 1.17.4.1
   Reduced thioredoxin + UDP => dUDP + Water + Oxidized thioredoxin  (cytosol)
   Genes: SGY_RS06580 and SGY_RS08325 and SGY_RS06575

47. ribonucleoside-triphosphate reductase (ATP), EC 1.17.4.2
   ATP + Reduced thioredoxin => dATP + Water + Oxidized thioredoxin  (cytosol)
   Genes: SGY_RS14540

48. ribonucleoside-triphosphate reductase (GTP), EC 1.17.4.2
   GTP + Reduced thioredoxin => dGTP + Water + Oxidized thioredoxin  (cytosol)
   Genes: SGY_RS14540

49. Thymidine Kinase (ATP:Thymidine), EC 2.7.1.145, 2.7.1.21
   ATP + Thymidine => ADP + dTMP + proton  (cytosol)
   Genes: SGY_RS07010

50. uridylate kinase (UMP), EC 2.7.4.22
   ATP + UMP => ADP + UDP  (cytosol)
   Genes: 1157440.3.1718_15.peg

51. Adenylosuccinate Synthase, EC 6.3.4.4
   L-aspartate + GTP + IMP => N6-(1,2-Dicarboxyethyl)-AMP + GDP + 2 proton + hydrogenphosphate  (cytosol)
   Genes: 1157440.3.30.peg

52. ITPcytidine 5-phosphotransferase, EC 2.7.4.14
   Cytidine + ITP(3-) => CMP + proton + IDP(3-)  (cytosol)
   Genes: SGY_RS12980

53. Nucleoside-Diphosphate Kinase (ATP:IDP), EC 2.7.4.6
   ATP + IDP(3-) <=> ADP + ITP(3-)  (cytosol)
   Genes: SGY_RS08235

54. Guanylate Kinase (GMP:ATP), EC 2.7.4.8
   ATP + GMP <=> ADP + GDP  (cytosol)
   Genes: SGY_RS05530 or SGY_RS11500

55. GMP Reductase, EC 1.7.1.7
   GMP + 2 proton + Nicotinamide adenine dinucleotide phosphate - reduced => IMP + Nicotinamide adenine dinucleotide phosphate + Ammonium  (cytosol)
   Genes: 1157440.3.2193.peg

56. IMP Dehydrogenase, EC 1.1.1.205
   Water + IMP + Nicotinamide adenine dinucleotide => proton + Nicotinamide adenine dinucleotide - reduced + Xanthosine 5-phosphate  (cytosol)
   Genes: 1157440.3.44_19.peg

57. GMP Synthase, EC 6.3.5.2
   ATP + L-glutamine + Water + Xanthosine 5-phosphate => AMP + L-glutamate + GMP + 2 proton + Diphosphate  (cytosol)
   Genes: 1157440.3.4_17.peg

Subsystem: Nucleotide interconversion